Glycerolipid metabolism - Bacillus sp. LM 4-2
KEGG pathway balm00561
Organism: Bacillus sp. LM 4-2 (Prokaryotes > Bacteria > Bacilli > Bacillus)
The steps and any description are KEGG's general ones. This genome's genes are matched to them by orthology.
Class: Metabolism > Lipid metabolism

[Acylglycerol degradation (module M00098, partly present)]
1. Triacylglycerol => 1,2-Diacyl-sn-glycerol. Triacylglycerol + H2O <=> 1,2-Diacyl-sn-glycerol + Fatty acid (R02250, EC 3.1.1.3). Catalysed by triacylglycerol lipase: BsLM_0871, BsLM_0281.
2. 1,2-Diacyl-sn-glycerol => 1-Acylglycerol. 1,2-Diacyl-sn-glycerol + H2O <=> 1-Acylglycerol + Fatty acid (R02687, EC 3.1.1.3). Catalysed by triacylglycerol lipase: BsLM_0871, BsLM_0281.
3. 1-Acylglycerol => Glycerol. Reaction R01351. No gene is listed for this step.

[Further reactions]
1-Acyl-sn-glycerol 3-phosphate => Phosphatidate. Phosphatidate + CoA <=> 1-Acyl-sn-glycerol 3-phosphate + Acyl-CoA (R02241, EC 2.3.1.51). Catalysed by 1-acyl-sn-glycerol-3-phosphate acyltransferase: BsLM_0994.
Glycerol => sn-Glycerol 3-phosphate. ATP + Glycerol <=> ADP + sn-Glycerol 3-phosphate (R00847, EC 2.7.1.30). Catalysed by glycerol kinase: BsLM_0968.
Acyl phosphate + sn-Glycerol 3-phosphate => 1-Acyl-sn-glycerol 3-phosphate. Acyl phosphate + sn-Glycerol 3-phosphate <=> 1-Acyl-sn-glycerol 3-phosphate + Orthophosphate (R12241, EC 2.3.1.275). Catalysed by acyl phosphate:glycerol-3-phosphate acyltransferase: BsLM_1915.
1,2-Diacyl-sn-glycerol => Phosphatidate. ATP + 1,2-Diacyl-sn-glycerol <=> ADP + Phosphatidate (R02240, EC 2.7.1.107). Catalysed by diacylglycerol kinase (ATP): BsLM_0704.
1,2-Diacyl-sn-glycerol => 3-D-Glucosyl-1,2-diacylglycerol. UDP-glucose + 1,2-Diacyl-sn-glycerol <=> UDP + 3-D-Glucosyl-1,2-diacylglycerol (R02689, EC 2.4.1.315). Catalysed by processive 1,2-diacylglycerol beta-glucosyltransferase: BsLM_2134.
3-D-Glucosyl-1,2-diacylglycerol => Diglucosyldiacylglycerol. 3-D-Glucosyl-1,2-diacylglycerol + UDP-glucose <=> Diglucosyldiacylglycerol + UDP (R04377, EC 2.4.1.315). Catalysed by processive 1,2-diacylglycerol beta-glucosyltransferase: BsLM_2134.
Diglucosyldiacylglycerol => Glycerophosphoglycoglycerolipid. Phosphatidylglycerol + Diglucosyldiacylglycerol <=> 1,2-Diacyl-sn-glycerol + Glycerophosphoglycoglycerolipid (R05081, EC 2.7.8.20). Catalysed by lipoteichoic acid synthase: BsLM_0766, BsLM_0809, BsLM_2442, BsLM_3345.
Digalactosyl-diacylglycerol => 1,2-Diacyl-3-beta-D-galactosyl-sn-glycerol. Digalactosyl-diacylglycerol + H2O <=> 1,2-Diacyl-3-beta-D-galactosyl-sn-glycerol + D-Galactose (R04470, EC 3.2.1.22). Catalysed by alpha-galactosidase: BsLM_3014.
alpha-Kojibiosyldiacylglycerol => Glycerophosphoglycoglycerolipid. Phosphatidylglycerol + alpha-Kojibiosyldiacylglycerol <=> 1,2-Diacyl-sn-glycerol + Glycerophosphoglycoglycerolipid (R10849, EC 2.7.8.20). Catalysed by lipoteichoic acid synthase: BsLM_0766, BsLM_0809, BsLM_2442, BsLM_3345.
D-Glyceraldehyde <=> D-Glycerate. D-Glyceraldehyde + NAD+ + H2O <=> D-Glycerate + NADH + H+ (R01752, EC 1.2.1.3). Catalysed by aldehyde dehydrogenase (NAD+): BsLM_3830, BsLM_4030, BsLM_3922, BsLM_2053.
D-Glycerate => 2-Phospho-D-glycerate. D-Glycerate + ATP <=> 2-Phospho-D-glycerate + ADP (R08572, EC 2.7.1.165). Catalysed by glycerate 2-kinase: BsLM_4049.
Glycerol <=> D-Glyceraldehyde. Glycerol + NADP+ <=> D-Glyceraldehyde + NADPH + H+ (R01041, EC 1.1.1.2). Catalysed by alcohol dehydrogenase (NADP+): BsLM_2654.
Acyl-[acyl-carrier protein] => Acyl phosphate. Acyl-[acyl-carrier protein] + Orthophosphate <=> Acyl phosphate + Acyl-carrier protein (R12240, EC 2.3.1.274). Catalysed by phosphate acyltransferase: BsLM_1686.
